AGORA 1.03 Anaerostipes caccae DSM 14662: NAD metabolism
Organism: Anaerostipes caccae DSM 14662
20 reactions and 12 genes.

- L-aspartate(1-) + H2O + O2 -> Hydrogen peroxide + Ammonium + Oxaloacetate in the cytosol. L-aspartate oxidase (EC 1.4.3.16, 1.4.3.2), encoded by 411490.6.peg.734.
- L-aspartate(1-) + NAD+ -> 2 H+ + Iminoaspartate + NADH in the cytosol. L-aspartate oxidase (EC 1.4.1.21), encoded by 411490.6.peg.734.
- Dihydroxyacetone phosphate + Iminoaspartate -> 2 H2O + phosphate + quinolinate(2-) in the cytosol. quinolinate synthase (EC 2.5.1.72), encoded by 411490.6.peg.735.
- 2 H+ + 5-Phospho-alpha-D-ribose 1-diphosphate + quinolinate(2-) -> CO2 + Nicotinate D-ribonucleotide + Diphosphate in the cytosol. Nicotinate-Nucleotide Diphosphorylase (Carboxylating) (EC 2.4.2.19), encoded by 411490.6.peg.733.
- ATP + H+ + Nicotinate D-ribonucleotide -> Deamino-NAD+ + Diphosphate in the cytosol. Nicotinate-Nucleotide Adenylyltransferase (EC 2.7.7.1, 2.7.7.18), encoded by 411490.6.peg.1232.
- ATP + Deamino-NAD+ + Ammonium -> AMP + H+ + NAD+ + Diphosphate in the cytosol. NAD synthase (nh3) (EC 6.3.1.5, 6.3.5.1), encoded by 411490.6.peg.207.
- ATP + Deamino-NAD+ + L-glutamine + H2O -> AMP + L-glutamate(1-) + H+ + NAD+ + Diphosphate in the cytosol. NAD Synthase (Glutamine-Hydrolysing) (EC 6.3.5.1), encoded by 411490.6.peg.207.
- 5,6-Dimethylbenzimidazole + Nicotinate D-ribonucleotide -> N1-(5-Phospho-alpha-D-ribosyl)-5,6-dimethylbenzimidazole + H+ + Nicotinate in the cytosol. Nicotinate-nucleotide dimethylbenzimidazole phosphoribosyltransferase (EC 2.4.2.21), encoded by 411490.6.peg.1561.
- H+ + Nicotinate + 5-Phospho-alpha-D-ribose 1-diphosphate -> Nicotinate D-ribonucleotide + Diphosphate in the cytosol. NAPRTase (EC 2.4.2.11), encoded by 411490.6.peg.2897.
- H2O + Nicotinate D-ribonucleotide -> Nicotinate D-ribonucleoside + phosphate in the cytosol. Nicotinate D-Ribonucleotide Phosphohydrolase (EC 3.1.3.-, 3.1.3.5), encoded by 411490.6.peg.1222.
- H+ + Nicotinate + alpha-D-Ribose 1-phosphate <-> Nicotinate D-ribonucleoside + phosphate in the cytosol. nucleotide phosphatase (EC 2.4.2.1), encoded by 411490.6.peg.1500.
- H2O + NMN <-> Ammonium + Nicotinate D-ribonucleotide in the cytosol. Nicotinamide-D-Ribonucleotide Amidohydrolase, encoded by 411490.6.peg.1233.
- L-aspartate(1-) + Fumarate -> H+ + Iminoaspartate + Succinate in the cytosol. L-aspartate oxidase (EC 1.5.99), no gene assigned.
- L-aspartate(1-) + O2 -> Hydrogen peroxide + H+ + Iminoaspartate in the cytosol. L-aspartate oxidase (EC 1.4.3.16), encoded by 411490.6.peg.734.
- L-aspartate(1-) + FMN -> Reduced FMN + H+ + Iminoaspartate in the cytosol. L-aspartate oxidase, encoded by 411490.6.peg.734.
- ATP + NAD+ -> ADP + H+ + NADP+ in the cytosol. NAD Kinase (EC 2.7.1.23), encoded by 411490.6.peg.1700.
- dTTP + NAD+ -> dTDP + H+ + NADP+ in the cytosol. NAD kinase (dTTP) (EC 2.7.1.23), encoded by 411490.6.peg.1700.
- ATP + H+ + NMN -> NAD+ + Diphosphate in the cytosol. nicotinamide-nucleotide adenylyltransferase (EC 2.7.7.1, 2.7.7.18), encoded by 411490.6.peg.1232.
- phosphate + N-Ribosylnicotinamide <-> H+ + Nicotinamide + alpha-D-Ribose 1-phosphate in the cytosol. Purine-Nucleoside Phosphorylase (EC 2.4.2, 2.4.2.1), encoded by 411490.6.peg.1500.
- H2O + Nicotinamide -> Nicotinate + Ammonium in the cytosol. nicotinamidase (EC 3.5.1.19), encoded by 411490.6.peg.86.

Genes: 411490.6.peg.734, 411490.6.peg.1700, 411490.6.peg.207, 411490.6.peg.2897, 411490.6.peg.1232, 411490.6.peg.86, 411490.6.peg.1561, 411490.6.peg.733, 411490.6.peg.1500, 411490.6.peg.1222, 411490.6.peg.735, 411490.6.peg.1233